Lipoic acid metabolism in Roseobacter litoralis (strain ATCC 49566 / DSM 6996 / JCM 21268 / NBRC 15278 / OCh 149)
Subsystem of Path2Models BMID000000141120, a genome-scale metabolic model of Roseobacter litoralis (strain ATCC 49566 / DSM 6996 / JCM 21268 / NBRC 15278 / OCh 149). It holds 4 reactions and 2 genes.
The model assigns no subsystems; reactions are grouped by the KEGG pathway of their KEGG reaction, so a group may be only a fragment of its pathway. Arrows are two-way because the pipeline did not curate directions.

1. protein N6-(octanoyl)lysine:sulfur sulfurtransferase (MNXR60506_i), EC 2.8.1.8
   2 5'-deoxyadenosine + 2 L-methionine zwitterion + a [lipoyl-carrier protein] N6-lipoyl-L-lysine <=> 2 S-adenosyl-L-methionine + Protein N6-(octanoyl)lysine + 2 a sulfur acceptor  (intracellular)
   Genes: RLO149_c017830

2. octanoyl-[acp]:protein N6-octanoyltransferase (MNXR48828_i), EC 2.3.1.181
   apoprotein + octanoyl-[acyl-carrier protein] <=> Protein N6-(octanoyl)lysine + holo-[acyl-carrier protein]  (intracellular)
   Genes: RLO149_c010650

3. lipoyl-[acp]:protein N6-lipoyltransferase (MNXR60508_i), EC 2.3.1.181
   holo-[acyl-carrier protein] + a [lipoyl-carrier protein] N6-lipoyl-L-lysine <=> Lipoyl-[acp] + apoprotein  (intracellular)
   Genes: RLO149_c010650

4. octanoyl-[acp]:sulfur sulfurtransferase (MNXR60507_i), EC 2.8.1.8
   2 5'-deoxyadenosine + 2 L-methionine zwitterion + Lipoyl-[acp] <=> 2 S-adenosyl-L-methionine + 2 a sulfur acceptor + octanoyl-[acyl-carrier protein]  (intracellular)
   Genes: RLO149_c017830